One subsystem of SRR22360836_bin.7 (ParkinsonLab/Chicken_microbiome), a genome-scale metabolic model of an organism or community that the file does not name: 3 reactions and 1 gene.

- NAD + CoA + 3-Oxo-2-methylpropanoate → NADH + CO2 + Propionyl-CoA in the cytosol. 2-Methyl-3-oxopropanoate:NAD+ oxidoreductase (CoA-propanoylating) (EC 1.2.1.27), encoded by k141_30566_2893_1448.
- H2O + NAD + CoA + 3-Oxo-2-methylpropanoate → H+ + NADH + Propionyl-CoA + H2CO3 in the cytosol. 3-Oxopropanoate:NAD+ oxidoreductase (decarboxylating, CoA-acetylating) (EC 1.2.1.27), encoded by k141_30566_2893_1448.
- NAD + CoA + (2S)-2-methyl-3-oxopropanoate → NADH + CO2 + Propionyl-CoA in the cytosol. (S)-Methylmalonate semialdehyde:NAD+ oxidoreductase (CoA-propanoylating) (EC 1.2.1.27), encoded by k141_30566_2893_1448.

Subsystem: 2,4-dinitrotoluene degradation